Pathway: Carbon metabolism - Spirosoma montaniterrae
KEGG pathway smon01200
Organism: Spirosoma montaniterrae (Prokaryotes > Bacteria > Bacteroidota > Spirosoma)
Genes are placed on KEGG's reference pathway by orthology. The organism may not use every step.
Class: Pathway map

Carbon metabolism is the most basic aspect of life. This map presents an overall view of central carbon metabolism, where the number of carbons is shown for each compound denoted by a circle, excluding a cofactor (CoA, CoM, THF, or THMPT) that is replaced by an asterisk. The map contains carbon utilization pathways of glycolysis (map00010), pentose phosphate pathway (map00030), and citrate cycle (map00020), and six known carbon fixation pathways (map00710 and map00720) as well as some pathways of methane metabolism (map00680). The six carbon fixation pathways are: (1) reductive pentose phosphate cycle (Calvin cycle) in plants and cyanobacteria that perform oxygenic photosynthesis, (2) reductive citrate cycle in photosynthetic green sulfur bacteria and some chemolithoautotrophs, (3) 3-hydroxypropionate bi-cycle in photosynthetic green nonsulfur bacteria, two variants of 4-hydroxybutyrate pathways in Crenarchaeota called (4) hydroxypropionate-hydroxybutyrate cycle and (5) dicarboxylate-hydroxybutyrate cycle, and (6) reductive acetyl-CoA pathway in methanogenic bacteria.

[Citrate cycle (TCA cycle, Krebs cycle) (module M00009, complete in this genome)]
Step 1: Acetyl-CoA + Oxaloacetate <=> Citrate. Citrate + CoA <=> Acetyl-CoA + H2O + Oxaloacetate (R00351, EC 2.3.3.1). Catalysed by citrate synthase: gltA (AWR27_17085).
Step 2: Citrate => Isocitrate. Citrate <=> cis-Aconitate + H2O (R01325, EC 4.2.1.3). Catalysed by aconitate hydratase A / 2-methylisocitrate dehydratase: AWR27_05365. Then: Isocitrate <=> cis-Aconitate + H2O (R01900, EC 4.2.1.3). Catalysed by aconitate hydratase A / 2-methylisocitrate dehydratase: AWR27_05365. Alternatively: Citrate <=> Isocitrate (R01324, EC 4.2.1.3). Catalysed by aconitate hydratase A / 2-methylisocitrate dehydratase: AWR27_05365.
Step 3: Isocitrate => 2-Oxoglutarate. Isocitrate + NADP+ <=> Oxalosuccinate + NADPH + H+ (R01899, EC 1.1.1.42). Catalysed by isocitrate dehydrogenase: AWR27_09490, AWR27_13450. Then: Oxalosuccinate <=> 2-Oxoglutarate + CO2 (R00268, EC 1.1.1.42). Catalysed by isocitrate dehydrogenase: AWR27_09490, AWR27_13450. Alternatively: Isocitrate + NADP+ <=> 2-Oxoglutarate + CO2 + NADPH + H+ (R00267, EC 1.1.1.42). Catalysed by isocitrate dehydrogenase: AWR27_09490, AWR27_13450.
Step 4: 2-Oxoglutarate + Enzyme N6-(lipoyl)lysine => [Dihydrolipoyllysine-residue succinyltransferase] S-succinyldihydrolipoyllysine. 2-Oxoglutarate + Thiamin diphosphate <=> 3-Carboxy-1-hydroxypropyl-ThPP + CO2 (R00621, EC 1.2.4.2). Catalysed by 2-oxoglutarate dehydrogenase E1 component: AWR27_17145. Then: 3-Carboxy-1-hydroxypropyl-ThPP + Enzyme N6-(lipoyl)lysine <=> [Dihydrolipoyllysine-residue succinyltransferase] S-succinyldihydrolipoyllysine + Thiamin diphosphate (R03316, EC 1.2.4.2). Catalysed by 2-oxoglutarate dehydrogenase E1 component: AWR27_17145. Alternatively: 2-Oxoglutarate + Enzyme N6-(lipoyl)lysine <=> [Dihydrolipoyllysine-residue succinyltransferase] S-succinyldihydrolipoyllysine + CO2 (R01700, EC 1.2.4.2). Catalysed by 2-oxoglutarate dehydrogenase E1 component: AWR27_17145.
Step 5: [Dihydrolipoyllysine-residue succinyltransferase] S-succinyldihydrolipoyllysine => Succinyl-CoA + Enzyme N6-(dihydrolipoyl)lysine. Succinyl-CoA + Enzyme N6-(dihydrolipoyl)lysine <=> CoA + [Dihydrolipoyllysine-residue succinyltransferase] S-succinyldihydrolipoyllysine (R02570, EC 2.3.1.61). Catalysed by 2-oxoglutarate dehydrogenase E2 component (dihydrolipoamide succinyltransferase): AWR27_05745, AWR27_17140.
Step 6: Enzyme N6-(dihydrolipoyl)lysine => Enzyme N6-(lipoyl)lysine. Enzyme N6-(dihydrolipoyl)lysine + NAD+ <=> Enzyme N6-(lipoyl)lysine + NADH + H+ (R07618, EC 1.8.1.4). Catalysed by dihydrolipoyl dehydrogenase: AWR27_23475, AWR27_24485.
Step 7: Succinyl-CoA <=> Succinate. ATP + Succinate + CoA <=> ADP + Orthophosphate + Succinyl-CoA (R00405, EC 6.2.1.5). Catalysed by succinyl-CoA synthetase alpha subunit: AWR27_00450; succinyl-CoA synthetase beta subunit: sucC (AWR27_08790).
Step 8: Succinate <=> Fumarate. Quinone + Succinate <=> Hydroquinone + Fumarate (R02164, EC 1.3.5.1). Catalysed by succinate dehydrogenase flavoprotein subunit: sdhA (AWR27_19305); succinate dehydrogenase iron-sulfur subunit: AWR27_19310; succinate dehydrogenase cytochrome b subunit: AWR27_19300.
Step 9: Fumarate <=> (S)-Malate. (S)-Malate <=> Fumarate + H2O (R01082, EC 4.2.1.2). Catalysed by fumarate hydratase, class II: fumC (AWR27_04160).
Step 10: (S)-Malate => Oxaloacetate. (S)-Malate + NAD+ <=> Oxaloacetate + NADH + H+ (R00342, EC 1.1.1.37). Catalysed by malate dehydrogenase: AWR27_24675. Alternatively: (S)-Malate + Quinone <=> Oxaloacetate + Hydroquinone (R00361, EC 1.1.5.4). Catalysed by malate dehydrogenase (quinone): AWR27_04185.

[Glycolysis, core module involving three-carbon compounds (module M00002, complete in this genome)]
Step 1: Glycerone phosphate <=> D-Glyceraldehyde 3-phosphate. D-Glyceraldehyde 3-phosphate <=> Glycerone phosphate (R01015, EC 5.3.1.1). Catalysed by triosephosphate isomerase (TIM): AWR27_20875.
Step 2: D-Glyceraldehyde 3-phosphate <=> 3-Phospho-D-glyceroyl phosphate. D-Glyceraldehyde 3-phosphate + Orthophosphate + NAD+ <=> 3-Phospho-D-glyceroyl phosphate + NADH + H+ (R01061, EC 1.2.1.12). Catalysed by glyceraldehyde 3-phosphate dehydrogenase (phosphorylating): AWR27_07750.
Step 3: 3-Phospho-D-glyceroyl phosphate <=> 3-Phospho-D-glycerate. ATP + 3-Phospho-D-glycerate <=> ADP + 3-Phospho-D-glyceroyl phosphate (R01512, EC 2.7.2.3). Catalysed by phosphoglycerate kinase: pgk (AWR27_11270).
Step 4: 3-Phospho-D-glycerate <=> 2-Phospho-D-glycerate. 2-Phospho-D-glycerate <=> 3-Phospho-D-glycerate (R01518, EC 5.4.2.12). Catalysed by 2,3-bisphosphoglycerate-independent phosphoglycerate mutase: AWR27_17135.
Step 5: 2-Phospho-D-glycerate <=> Phosphoenolpyruvate. 2-Phospho-D-glycerate <=> Phosphoenolpyruvate + H2O (R00658, EC 4.2.1.11). Catalysed by enolase 1/2/3: eno (AWR27_17120).
Step 6: Phosphoenolpyruvate => Pyruvate. ATP + Pyruvate <=> ADP + Phosphoenolpyruvate (R00200, EC 2.7.1.40). Catalysed by pyruvate kinase: AWR27_15385.

[Pentose phosphate pathway, oxidative phase, glucose-6P => ribulose-5P (module M00006, complete in this genome)]
Step 1: beta-D-Glucose 6-phosphate => D-Glucono-1,5-lactone 6-phosphate. beta-D-Glucose 6-phosphate + NADP+ <=> D-Glucono-1,5-lactone 6-phosphate + NADPH + H+ (R02736, EC 1.1.1.363, 1.1.1.49). Catalysed by glucose-6-phosphate 1-dehydrogenase: AWR27_07425. Alternatively: beta-D-Glucose 6-phosphate + NAD+ <=> D-Glucono-1,5-lactone 6-phosphate + NADH + H+ (R10907, EC 1.1.1.363). Catalysed by glucose-6-phosphate 1-dehydrogenase: AWR27_07425.
Step 2: D-Glucono-1,5-lactone 6-phosphate => 6-Phospho-D-gluconate. D-Glucono-1,5-lactone 6-phosphate + H2O <=> 6-Phospho-D-gluconate (R02035, EC 3.1.1.31). Catalysed by 6-phosphogluconolactonase: AWR27_07430.
Step 3: 6-Phospho-D-gluconate => D-Ribulose 5-phosphate. 6-Phospho-D-gluconate + NADP+ <=> D-Ribulose 5-phosphate + CO2 + NADPH + H+ (R01528, EC 1.1.1.44). Catalysed by 6-phosphogluconate dehydrogenase: AWR27_24730. Alternatively: 6-Phospho-D-gluconate + NAD+ <=> D-Ribulose 5-phosphate + CO2 + NADH + H+ (R10221, EC 1.1.1.343). Catalysed by 6-phosphogluconate dehydrogenase: AWR27_24730.

[Pentose phosphate pathway, non-oxidative phase, fructose-6P => ribose-5P (module M00007, complete in this genome)]
Step 1: D-Fructose 6-phosphate + D-Glyceraldehyde 3-phosphate <=> D-Erythrose 4-phosphate + D-Xylulose 5-phosphate (R01067, EC 2.2.1.1). Catalysed by transketolase: AWR27_00590, AWR27_06680, AWR27_06695, AWR27_12865, AWR27_12875.
Step 2: D-Erythrose 4-phosphate + D-Fructose 6-phosphate <=> Sedoheptulose 7-phosphate + D-Glyceraldehyde 3-phosphate. Sedoheptulose 7-phosphate + D-Glyceraldehyde 3-phosphate <=> D-Erythrose 4-phosphate + D-Fructose 6-phosphate (R08575, EC 2.2.1.2). Catalysed by transaldolase: AWR27_02105.
Step 3: Sedoheptulose 7-phosphate + D-Glyceraldehyde 3-phosphate <=> D-Ribose 5-phosphate + D-Xylulose 5-phosphate (R01641, EC 2.2.1.1). Catalysed by transketolase: AWR27_00590, AWR27_06680, AWR27_06695, AWR27_12865, AWR27_12875.
Step 4: D-Xylulose 5-phosphate <=> D-Ribulose 5-phosphate. D-Ribulose 5-phosphate <=> D-Xylulose 5-phosphate (R01529, EC 5.1.3.1). Catalysed by ribulose-phosphate 3-epimerase: AWR27_12845.
Step 5: D-Ribulose 5-phosphate <=> D-Ribose 5-phosphate. D-Ribose 5-phosphate <=> D-Ribulose 5-phosphate (R01056, EC 5.3.1.6). Catalysed by ribose 5-phosphate isomerase B: AWR27_07420.

[Glycine cleavage system (module M00621, complete in this genome)]
Step 1: Glycine + Lipoylprotein <=> [Protein]-S8-aminomethyldihydrolipoyllysine + CO2 (R03425, EC 1.4.4.2). Catalysed by glycine cleavage system P protein (glycine dehydrogenase): AWR27_19585.
Step 2: [Protein]-S8-aminomethyldihydrolipoyllysine + Tetrahydrofolate <=> Dihydrolipoylprotein + 5,10-Methylenetetrahydrofolate + Ammonia (R04125, EC 2.1.2.10). Catalysed by glycine cleavage system T protein (aminomethyltransferase): AWR27_23495.
Step 3: Dihydrolipoylprotein => Lipoylprotein. Dihydrolipoylprotein + NAD+ <=> Lipoylprotein + NADH + H+ (R03815, EC 1.8.1.4). Catalysed by dihydrolipoyl dehydrogenase: AWR27_23475, AWR27_24485.
Step 4: From the substrate of step 2: Glycine + Tetrahydrofolate => Ammonia + 5,10-Methylenetetrahydrofolate. Glycine + Tetrahydrofolate + NAD+ <=> 5,10-Methylenetetrahydrofolate + Ammonia + CO2 + NADH + H+ (R01221, EC 1.4.1.27). Catalysed by glycine cleavage system P protein (glycine dehydrogenase): AWR27_19585; dihydrolipoyl dehydrogenase: AWR27_23475, AWR27_24485; glycine cleavage system T protein (aminomethyltransferase): AWR27_23495; glycine cleavage system H protein: AWR27_24695.

[Reductive pentose phosphate cycle (Calvin cycle) (module M00165, partly present)]
Step 1: CO2 + D-Ribulose 1,5-bisphosphate => 3-Phospho-D-glycerate. Reaction R00024. No gene is listed for this step.
Step 2: 3-Phospho-D-glycerate <=> 3-Phospho-D-glyceroyl phosphate. Reaction R01512 (pgk), as in step 3 of module M00002.
Step 3: 3-Phospho-D-glyceroyl phosphate <=> D-Glyceraldehyde 3-phosphate. Reaction R01061 (AWR27_07750), as in step 2 of module M00002.
Step 4: D-Glyceraldehyde 3-phosphate <=> Glycerone phosphate. Reaction R01015 (AWR27_20875), as in step 1 of module M00002.
Step 5: D-Glyceraldehyde 3-phosphate + Glycerone phosphate <=> D-Fructose 1,6-bisphosphate. D-Fructose 1,6-bisphosphate <=> Glycerone phosphate + D-Glyceraldehyde 3-phosphate (R01068, EC 4.1.2.13). Catalysed by fructose-bisphosphate aldolase, class II: AWR27_12675.
Step 6: D-Fructose 1,6-bisphosphate => D-Fructose 6-phosphate. D-Fructose 1,6-bisphosphate + H2O <=> D-Fructose 6-phosphate + Orthophosphate (R00762, EC 3.1.3.11). Catalysed by fructose-1,6-bisphosphatase I: AWR27_04785.
Step 7: D-Fructose 6-phosphate + D-Glyceraldehyde 3-phosphate <=> D-Erythrose 4-phosphate + D-Xylulose 5-phosphate. Reaction R01067 (AWR27_00590, AWR27_06680, AWR27_06695, AWR27_12865, AWR27_12875), as in step 1 of module M00007.
Step 8: D-Erythrose 4-phosphate + Glycerone phosphate => Sedoheptulose 1,7-bisphosphate. Sedoheptulose 1,7-bisphosphate <=> Glycerone phosphate + D-Erythrose 4-phosphate (R01829, EC 4.1.2.13). Catalysed by fructose-bisphosphate aldolase, class II: AWR27_12675.
Step 9: From the product of step 7: D-Erythrose 4-phosphate + D-Fructose 6-phosphate <=> Sedoheptulose 7-phosphate + D-Glyceraldehyde 3-phosphate. Reaction R08575 (AWR27_02105), as in step 2 of module M00007.
Step 10: From the product of step 8: Sedoheptulose 1,7-bisphosphate => Sedoheptulose 7-phosphate. Reaction R01845. No gene is listed for this step.
Step 11: Sedoheptulose 7-phosphate + D-Glyceraldehyde 3-phosphate <=> D-Ribose 5-phosphate + D-Xylulose 5-phosphate. Reaction R01641 (AWR27_00590, AWR27_06680, AWR27_06695, AWR27_12865, AWR27_12875), as in step 3 of module M00007.
Step 12: D-Ribose 5-phosphate <=> D-Ribulose 5-phosphate. Reaction R01056 (AWR27_07420), as in step 5 of module M00007.
Step 13: From the product of step 11: D-Xylulose 5-phosphate <=> D-Ribulose 5-phosphate. Reaction R01529 (AWR27_12845), as in step 4 of module M00007.
Step 14: D-Ribulose 5-phosphate => D-Ribulose 1,5-bisphosphate. Reaction R01523. No gene is listed for this step.

[Glycolysis (Embden-Meyerhof pathway), glucose => pyruvate (module M00001, partly present)]
Step 1: alpha-D-Glucose => alpha-D-Glucose 6-phosphate. ATP + alpha-D-Glucose <=> ADP + alpha-D-Glucose 6-phosphate (R01786, EC 2.7.1.2). Catalysed by glucokinase: AWR27_10095, AWR27_19120, AWR27_19190.
Step 2: alpha-D-Glucose 6-phosphate <=> D-Fructose 6-phosphate. Reaction R13199. No gene is listed for this step.
Step 3: D-Fructose 6-phosphate => D-Fructose 1,6-bisphosphate. ATP + D-Fructose 6-phosphate <=> ADP + D-Fructose 1,6-bisphosphate (R00756, EC 2.7.1.11). Catalysed by 6-phosphofructokinase 1: AWR27_16360.
Step 4: D-Fructose 1,6-bisphosphate <=> Glycerone phosphate + D-Glyceraldehyde 3-phosphate. Reaction R01068 (AWR27_12675), as in step 5 of module M00165.
Step 5: Glycerone phosphate <=> D-Glyceraldehyde 3-phosphate. Reaction R01015 (AWR27_20875), as in step 1 of module M00002.
Step 6: D-Glyceraldehyde 3-phosphate <=> 3-Phospho-D-glyceroyl phosphate. Reaction R01061 (AWR27_07750), as in step 2 of module M00002.
Step 7: 3-Phospho-D-glyceroyl phosphate <=> 3-Phospho-D-glycerate. Reaction R01512 (pgk), as in step 3 of module M00002.
Step 8: 3-Phospho-D-glycerate <=> 2-Phospho-D-glycerate. Reaction R01518 (AWR27_17135), as in step 4 of module M00002.
Step 9: 2-Phospho-D-glycerate <=> Phosphoenolpyruvate. Reaction R00658 (eno), as in step 5 of module M00002.
Step 10: Phosphoenolpyruvate => Pyruvate. Reaction R00200 (AWR27_15385), as in step 6 of module M00002.

[Semi-phosphorylative Entner-Doudoroff pathway, gluconate => glycerate-3P (module M00308, partly present)]
Step 1: D-Gluconic acid => 2-Dehydro-3-deoxy-D-gluconate. Reaction R01538. No gene is listed for this step.
Step 2: 2-Dehydro-3-deoxy-D-gluconate => 2-Dehydro-3-deoxy-6-phospho-D-gluconate. ATP + 2-Dehydro-3-deoxy-D-gluconate <=> ADP + 2-Dehydro-3-deoxy-6-phospho-D-gluconate (R01541, EC 2.7.1.45). Catalysed by 2-dehydro-3-deoxygluconokinase: AWR27_13210.
Step 3: 2-Dehydro-3-deoxy-6-phospho-D-gluconate <=> D-Glyceraldehyde 3-phosphate + Pyruvate (R05605, EC 4.1.2.14). Catalysed by 2-dehydro-3-deoxyphosphogluconate aldolase / (4S)-4-hydroxy-2-oxoglutarate aldolase: AWR27_11195, AWR27_14350.
Step 4: D-Glyceraldehyde 3-phosphate <=> 3-Phospho-D-glyceroyl phosphate. Reaction R01061 (AWR27_07750), as in step 2 of module M00002.
Step 5: 3-Phospho-D-glyceroyl phosphate <=> 3-Phospho-D-glycerate. Reaction R01512 (pgk), as in step 3 of module M00002.

[Propanoyl-CoA metabolism, propanoyl-CoA => succinyl-CoA (module M00741, partly present)]
Step 1: Propanoyl-CoA => (S)-Methylmalonyl-CoA. ATP + Propanoyl-CoA + HCO3- <=> ADP + Orthophosphate + (S)-Methylmalonyl-CoA (R01859, EC 6.4.1.3). Catalysed by propionyl-CoA carboxylase beta subunit: AWR27_08885.
Step 2: (S)-Methylmalonyl-CoA => (R)-Methylmalonyl-CoA. (R)-Methylmalonyl-CoA <=> (S)-Methylmalonyl-CoA (R02765, EC 5.1.99.1). Catalysed by methylmalonyl-CoA/ethylmalonyl-CoA epimerase: AWR27_19145.
Step 3: (R)-Methylmalonyl-CoA <=> Succinyl-CoA (R00833, EC 5.4.99.2). Catalysed by methylmalonyl-CoA mutase: AWR27_24775.

[Serine biosynthesis, glycerate-3P => serine (module M00020, partly present)]
Step 1: 3-Phospho-D-glycerate => 3-Phosphonooxypyruvate. 3-Phospho-D-glycerate + NAD+ <=> 3-Phosphonooxypyruvate + NADH + H+ (R01513, EC 1.1.1.95). Catalysed by D-3-phosphoglycerate dehydrogenase / 2-oxoglutarate reductase: AWR27_11510, AWR27_14570.
Step 2: 3-Phosphonooxypyruvate => O-Phospho-L-serine. O-Phospho-L-serine + 2-Oxoglutarate <=> 3-Phosphonooxypyruvate + L-Glutamate (R04173, EC 2.6.1.52). Catalysed by phosphoserine aminotransferase: AWR27_05025, AWR27_14575.
Step 3: O-Phospho-L-serine => L-Serine. Reaction R00582. No gene is listed for this step.

[Further reactions]
  Acetyl-CoA => Malonyl-CoA. ATP + Acetyl-CoA + HCO3- <=> ADP + Orthophosphate + Malonyl-CoA (R00742, EC 6.4.1.2). Catalysed by acetyl-CoA carboxylase, biotin carboxylase subunit: AWR27_22105; acetyl-CoA carboxylase carboxyl transferase subunit alpha: AWR27_08980; acetyl-CoA carboxylase carboxyl transferase subunit beta: AWR27_22485; acetyl-CoA carboxylase biotin carboxyl carrier protein: AWR27_22100.
  3-Hydroxypropionyl-CoA => Propenoyl-CoA. 3-Hydroxypropionyl-CoA <=> Propenoyl-CoA + H2O (R03045, EC 4.2.1.17). Catalysed by 3-hydroxyacyl-CoA dehydrogenase / enoyl-CoA hydratase / 3-hydroxybutyryl-CoA epimerase: AWR27_18415.
  Crotonoyl-CoA <=> (S)-3-Hydroxybutanoyl-CoA. (S)-3-Hydroxybutanoyl-CoA <=> Crotonoyl-CoA + H2O (R03026, EC 4.2.1.17). Catalysed by 3-hydroxyacyl-CoA dehydrogenase / enoyl-CoA hydratase / 3-hydroxybutyryl-CoA epimerase: AWR27_18415.
  (S)-3-Hydroxybutanoyl-CoA <=> Acetoacetyl-CoA. (S)-3-Hydroxybutanoyl-CoA + NAD+ <=> Acetoacetyl-CoA + NADH + H+ (R01975, EC 1.1.1.35). Catalysed by 3-hydroxyacyl-CoA dehydrogenase / enoyl-CoA hydratase / 3-hydroxybutyryl-CoA epimerase: AWR27_18415; 3-hydroxyacyl-CoA dehydrogenase: AWR27_19225.
  Acetoacetyl-CoA <=> Acetyl-CoA. 2 Acetyl-CoA <=> CoA + Acetoacetyl-CoA (R00238, EC 2.3.1.9). Catalysed by acetyl-CoA C-acetyltransferase: AWR27_04240, AWR27_18405.
  (2S)-Ethylmalonyl-CoA <=> (2R)-Ethylmalonyl-CoA (R09979, EC 5.1.99.1). Catalysed by methylmalonyl-CoA/ethylmalonyl-CoA epimerase: AWR27_19145.
  Pyruvate => Oxaloacetate. ATP + Pyruvate + HCO3- <=> ADP + Orthophosphate + Oxaloacetate (R00344, EC 6.4.1.1). Catalysed by pyruvate carboxylase: AWR27_16395.
  Hydrogen peroxide => Oxygen. 2 Hydrogen peroxide <=> Oxygen + 2 H2O (R00009, EC 1.11.1.6). Catalysed by catalase: AWR27_09985.
  Glycine => L-Serine. 5,10-Methylenetetrahydrofolate + Glycine + H2O <=> Tetrahydrofolate + L-Serine (R00945, EC 2.1.2.1). Catalysed by glycine hydroxymethyltransferase: glyA (AWR27_18595).
  Hydroxypyruvate => D-Glycerate. D-Glycerate + NAD+ <=> Hydroxypyruvate + NADH + H+ (R01388, EC 1.1.1.29). Catalysed by glycerate dehydrogenase: AWR27_19560.
  Coenzyme M 7-mercaptoheptanoylthreonine-phosphate heterodisulfide => Coenzyme B + Coenzyme M. Coenzyme M 7-mercaptoheptanoylthreonine-phosphate heterodisulfide + Dihydromethanophenazine <=> Coenzyme B + Coenzyme M + Methanophenazine (R04540, EC 1.8.98.1). Catalysed by heterodisulfide reductase subunit D: AWR27_20185.
  Acetate => Acetyl-CoA. ATP + Acetate + CoA <=> AMP + Diphosphate + Acetyl-CoA (R00235, EC 6.2.1.1). Catalysed by acetyl-CoA synthetase: AWR27_06405.
  10-Formyltetrahydrofolate => 5,10-Methenyltetrahydrofolate. 5,10-Methenyltetrahydrofolate + H2O <=> 10-Formyltetrahydrofolate + H+ (R01655, EC 3.5.4.9). Catalysed by methylenetetrahydrofolate dehydrogenase (NADP+) / methenyltetrahydrofolate cyclohydrolase: AWR27_06475.
  5,10-Methenyltetrahydrofolate => 5,10-Methylenetetrahydrofolate. 5,10-Methylenetetrahydrofolate + NADP+ <=> 5,10-Methenyltetrahydrofolate + NADPH (R01220, EC 1.5.1.5). Catalysed by methylenetetrahydrofolate dehydrogenase (NADP+) / methenyltetrahydrofolate cyclohydrolase: AWR27_06475.
  5,10-Methylenetetrahydrofolate => 5-Methyltetrahydrofolate. 5-Methyltetrahydrofolate + NAD+ <=> 5,10-Methylenetetrahydrofolate + NADH + H+ (R07168, EC 1.5.1.54). Catalysed by methylenetetrahydrofolate reductase (NADH): AWR27_08350.
  Oxaloacetate => Phosphoenolpyruvate. ATP + Oxaloacetate <=> ADP + Phosphoenolpyruvate + CO2 (R00341, EC 4.1.1.49). Catalysed by phosphoenolpyruvate carboxykinase (ATP): AWR27_04790.
  (S)-Malate <=> Pyruvate + CO2. (S)-Malate + NADP+ <=> Pyruvate + CO2 + NADPH + H+ (R00216, EC 1.1.1.40). Catalysed by malate dehydrogenase (oxaloacetate-decarboxylating)(NADP+): AWR27_00735, AWR27_08255.
  L-Serine => O-Acetyl-L-serine. L-Serine + Acetyl-CoA <=> O-Acetyl-L-serine + CoA (R00586, EC 2.3.1.30). Catalysed by serine O-acetyltransferase: AWR27_09295.
  D-Ribose 5-phosphate <=> 5-Phospho-alpha-D-ribose 1-diphosphate. ATP + D-Ribose 5-phosphate <=> AMP + 5-Phospho-alpha-D-ribose 1-diphosphate (R01049, EC 2.7.6.1). Catalysed by ribose-phosphate pyrophosphokinase: AWR27_08300.
  2-Oxoglutarate <=> L-Glutamate. L-Glutamate + NADP+ + H2O <=> 2-Oxoglutarate + Ammonia + NADPH + H+ (R00248, EC 1.4.1.3). Catalysed by glutamate dehydrogenase (NAD(P)+): AWR27_21820.
  (Z)-But-2-ene-1,2,3-tricarboxylate <=> (2S,3R)-3-Hydroxybutane-1,2,3-tricarboxylate. (2S,3R)-3-Hydroxybutane-1,2,3-tricarboxylate <=> (Z)-But-2-ene-1,2,3-tricarboxylate + H2O (R04425, EC 4.2.1.99). Catalysed by aconitate hydratase A / 2-methylisocitrate dehydratase: AWR27_05365.
  Pyruvate => Acetyl-CoA. Pyruvate + CoA + NAD+ <=> Acetyl-CoA + CO2 + NADH + H+ (R00209, EC 1.2.1.104). Catalysed by pyruvate dehydrogenase E1 component subunit alpha: AWR27_20680; pyruvate dehydrogenase E1 component subunit beta: AWR27_20915; dihydrolipoyl dehydrogenase: AWR27_23475, AWR27_24485; pyruvate dehydrogenase E2 component (dihydrolipoyllysine-residue acetyltransferase): AWR27_08330.
  (S)-3-Hydroxybutanoyl-CoA <=> Acetoacetyl-CoA. (S)-3-Hydroxybutanoyl-CoA + NADP+ <=> Acetoacetyl-CoA + NADPH + H+ (R01976, EC 1.1.1.157). Catalysed by 3-hydroxybutyryl-CoA dehydrogenase: AWR27_04620.
  D-Glyceraldehyde 3-phosphate => 3-Phospho-D-glycerate. D-Glyceraldehyde 3-phosphate + NADP+ + H2O <=> 3-Phospho-D-glycerate + NADPH + H+ (R01058, EC 1.2.1.9). Catalysed by glyceraldehyde-3-phosphate dehydrogenase (NADP+): AWR27_06575.
  2-Oxoglutarate => Succinyl-CoA. 2-Oxoglutarate + CoA + NAD+ <=> Succinyl-CoA + CO2 + NADH + H+ (R08549, EC 1.2.1.105). Catalysed by 2-oxoglutarate dehydrogenase E1 component: AWR27_17145; dihydrolipoyl dehydrogenase: AWR27_23475, AWR27_24485; 2-oxoglutarate dehydrogenase E2 component (dihydrolipoamide succinyltransferase): AWR27_05745, AWR27_17140.
  L-Serine => Ammonia + Pyruvate. L-Serine <=> Pyruvate + Ammonia (R00220, EC 4.3.1.17, 4.3.1.19). Catalysed by L-serine dehydratase: AWR27_09040; threonine dehydratase: AWR27_17200.
  D-Gluconic acid => 6-Phospho-D-gluconate. ATP + D-Gluconic acid <=> ADP + 6-Phospho-D-gluconate (R01737, EC 2.7.1.12). Catalysed by gluconokinase: AWR27_01295.
  Formaldehyde => Formate. Formaldehyde + NAD+ + H2O <=> Formate + NADH + H+ (R00604, EC 1.2.1.46). Catalysed by glutathione-independent formaldehyde dehydrogenase: AWR27_07890.
  Links beta-D-Glucose and D-Glucono-1,5-lactone. beta-D-Glucose + NAD+ <=> D-Glucono-1,5-lactone + NADH + H+ (R01520, EC 1.1.1.47). Catalysed by glucose 1-dehydrogenase: AWR27_04065, AWR27_04770, AWR27_07535.
  D-Glucono-1,5-lactone => D-Gluconic acid. D-Glucono-1,5-lactone + H2O <=> D-Gluconic acid (R01519, EC 3.1.1.17). Catalysed by gluconolactonase: AWR27_00570, AWR27_21810.
  Links beta-D-Glucose and D-Glucono-1,5-lactone. beta-D-Glucose + NADP+ <=> D-Glucono-1,5-lactone + NADPH + H+ (R01521, EC 1.1.1.47). Catalysed by glucose 1-dehydrogenase: AWR27_04065, AWR27_04770, AWR27_07535.

[Modules complete in this genome]
  Citrate cycle, first carbon oxidation, oxaloacetate => 2-oxoglutarate (M00010)
  Citrate cycle, second carbon oxidation, 2-oxoglutarate => oxaloacetate (M00011)
  Glycolysis, core module involving three-carbon compounds (M00002)
  PRPP biosynthesis, ribose-5P => PRPP (M00005)
  Pentose phosphate pathway, oxidative phase, glucose-6P => ribulose-5P (M00006)
  Pentose phosphate pathway, non-oxidative phase, fructose-6P => ribose-5P (M00007)
  Citrate cycle (TCA cycle, Krebs cycle) (M00009)
  Glycine cleavage system (M00621)
  Pyruvate oxidation, pyruvate => acetyl-CoA (M00307)
